Limonene and pinene degradation in Lysinibacillus sphaericus (strain C3-41)
Subsystem of Path2Models BMID000000141813, a genome-scale metabolic model of Lysinibacillus sphaericus (strain C3-41). It holds 1 reaction and 6 genes.
The model assigns no subsystems; reactions are grouped by the KEGG pathway of their KEGG reaction, so a group may be only a fragment of its pathway. Arrows are two-way because the pipeline did not curate directions.

1. Aldehyde:NAD+ oxidoreductase, EC 1.2.1.3
   H2O + perillyl aldehyde + NAD(+) <-> 2 H(+) + NADH(2-) + perillate  (intracellular)
   Genes: Bsph_0114 or Bsph_0856 or Bsph_1280 or Bsph_1812 or Bsph_2215 or Bsph_4662

Genes: Bsph_0114, Bsph_0856, Bsph_1280, Bsph_1812, Bsph_2215, Bsph_4662